Purine and Pyrimidine Biosynthesis in Helicobacter apodemus MIT 03 7007
Subsystem of EMBL GEMs Helicobacter apodemus MIT 03 7007, a genome-scale metabolic model of Helicobacter apodemus MIT 03 7007. It holds 18 reactions and 16 genes.
The model file names no subsystems; reactions are grouped by the subsystem or pathway that their identifiers have in BiGG, VMH, KEGG or MetaCyc, so a group may be only a fragment of its pathway.

- L-Aspartate + GTP + IMP -> N6-(1,2-Dicarboxyethyl)-AMP + GDP + 2 H+ + Phosphate in the cytosol. Adenylosuccinate synthase (EC 6.3.4.4), no gene assigned.
- N6-(1,2-Dicarboxyethyl)-AMP <-> AMP + Fumarate in the cytosol. Adenylsuccinate lyase (EC 4.3.2.2), encoded by WP_034552926.1.
- (S)-2-[5-Amino-1-(5-phospho-D-ribosyl)imidazole-4-carboxamido]succinate <-> 5-Amino-1-(5-Phospho-D-ribosyl)imidazole-4-carboxamide + Fumarate in the cytosol. Adenylosuccinate lyase (EC 4.3.2.2), encoded by WP_034552926.1.
- 10-Formyltetrahydrofolate + 5-Amino-1-(5-Phospho-D-ribosyl)imidazole-4-carboxamide <-> 5-Formamido-1-(5-phospho-D-ribosyl)imidazole-4-carboxamide + 5,6,7,8-Tetrahydrofolate in the cytosol. Phosphoribosylaminoimidazolecarboxamide formyltransferase (EC 2.1.2.3), encoded by WP_034554098.1.
- H2O + IMP <-> 5-Formamido-1-(5-phospho-D-ribosyl)imidazole-4-carboxamide in the cytosol. IMP cyclohydrolase (EC 3.5.4.10), encoded by WP_034554098.1.
- 10-Formyltetrahydrofolate + N1-(5-Phospho-D-ribosyl)glycinamide <-> N2-Formyl-N1-(5-phospho-D-ribosyl)glycinamide + H+ + 5,6,7,8-Tetrahydrofolate in the cytosol. Phosphoribosylglycinamide formyltransferase (EC 2.1.2.2), encoded by WP_084590133.1.
- ATP + N2-Formyl-N1-(5-phospho-D-ribosyl)glycinamide + L-Glutamine + H2O -> ADP + 2-(Formamido)-N1-(5-phospho-D-ribosyl)acetamidine + L-Glutamate + H+ + Phosphate in the cytosol. Phosphoribosylformylglycinamidine synthase (EC 6.3.5.3), encoded by WP_034551977.1 or WP_034554111.1.
- ATP + 2-(Formamido)-N1-(5-phospho-D-ribosyl)acetamidine -> ADP + 5-amino-1-(5-phospho-D-ribosyl)imidazole + 2 H+ + Phosphate in the cytosol. Phosphoribosylaminoimidazole synthase (EC 6.3.3.1), encoded by WP_034552950.1 or WP_034554471.1.
- L-Aspartate + Carbamoyl phosphate -> N-Carbamoyl-L-aspartate + H+ + Phosphate in the cytosol. Aspartate carbamoyltransferase (EC 2.1.3.2), encoded by WP_034555201.1.
- (S)-Dihydroorotate + H2O <-> N-Carbamoyl-L-aspartate + H+ in the cytosol. Dihydroorotase (EC 3.5.2.3), encoded by WP_034552525.1.
- H2O + IMP + Nicotinamide adenine dinucleotide -> H+ + Nicotinamide adenine dinucleotide - reduced + Xanthosine 5'-phosphate in the cytosol. IMP dehydrogenase (EC 1.1.1.205), encoded by WP_034553367.1.
- ATP + Ammonium + Xanthosine 5'-phosphate -> AMP + GMP + 2 H+ + Diphosphate in the cytosol. GMP synthase (EC 6.3.5.2), encoded by WP_034553611.1 or WP_081953899.1.
- ATP + L-Glutamine + H2O + Xanthosine 5'-phosphate -> AMP + L-Glutamate + GMP + 2 H+ + Diphosphate in the cytosol. GMP synthase (EC 6.3.5.2), encoded by WP_034553611.1 or WP_081953899.1.
- H+ + Orotidine 5'-phosphate -> CO2 + UMP in the cytosol. Orotidine-5'-phosphate decarboxylase (EC 4.1.1.23), encoded by WP_034552638.1.
- Orotidine 5'-phosphate + Diphosphate <-> Orotate + 5-Phospho-alpha-D-ribose 1-diphosphate in the cytosol. Orotate phosphoribosyltransferase (EC 2.4.2.10), encoded by WP_034555306.1.
- L-Glutamine + H2O + 5-Phospho-alpha-D-ribose 1-diphosphate -> L-Glutamate + Diphosphate + 5-Phospho-beta-D-ribosylamine in the cytosol. Glutamine phosphoribosyldiphosphate amidotransferase (EC 2.4.2.14), encoded by WP_034553398.1.
- ATP + Glycine + 5-Phospho-beta-D-ribosylamine <-> ADP + N1-(5-Phospho-D-ribosyl)glycinamide + H+ + Phosphate in the cytosol. Phosphoribosylglycinamide synthase (EC 6.3.4.13), encoded by WP_034554471.1.
- 5-amino-1-(5-phospho-D-ribosyl)imidazole-4-carboxylate + L-Aspartate + ATP -> (S)-2-[5-Amino-1-(5-phospho-D-ribosyl)imidazole-4-carboxamido]succinate + ADP + H+ + Phosphate in the cytosol. Phosphoribosylaminoimidazolesuccinocarboxamide synthase (EC 6.3.2.6), encoded by WP_034551982.1.